B_producta (DriesClose/Validation-PaRMMoSaHN), a genome-scale metabolic model of an organism or community that the file does not name: subsystems with one or two reactions (part 2 of 4)

xanthommatin biosynthesis
- H2O2 + Methanol → 2 H2O + Formaldehyde in the cytosol. methanol:hydrogen-peroxide oxidoreductase (EC 1.11.1.6, 1.11.1.21), encoded by OCPOBL_02500.

formaldehyde oxidation IV (thiol-independent)
- H2O + NAD + Formaldehyde → 2 H+ + NADH + Formate in the cytosol. Formaldehyde:NAD+ oxidoreductase (EC 1.2.1.46), encoded by OCPOBL_13455.

S-methyl-L-methionine cycle
- L-Methionine + S-Adenosyl-L-methionine ⇌ S-Adenosyl-homocysteine + S-Methyl-L-methionine in the cytosol. S-Adenosyl-L-methionine:L-methionine S-methyltransferase (EC 2.1.1.12), encoded by OCPOBL_27725.
- S-Adenosyl-L-methionine + Selenomethionine → S-Adenosyl-homocysteine + Se-Methylselenomethionine in the cytosol. S-Adenosyl-L-methionine:L-methionine S-methyltransferase (EC 2.1.1.12), encoded by OCPOBL_27725.

seleno-amino acid detoxification and volatilization II
- L-Methionine + S-Adenosyl-L-methionine ⇌ S-Adenosyl-homocysteine + S-Methyl-L-methionine in the cytosol. S-Adenosyl-L-methionine:L-methionine S-methyltransferase (EC 2.1.1.12), encoded by OCPOBL_27725.
- S-Adenosyl-L-methionine + Selenomethionine → S-Adenosyl-homocysteine + Se-Methylselenomethionine in the cytosol. S-Adenosyl-L-methionine:L-methionine S-methyltransferase (EC 2.1.1.12), encoded by OCPOBL_27725.

staphyloferrin A biosynthesis
- Ornithine ⇌ D-Ornithine in the cytosol. ornithine racemase (EC 5.1.1.10, 5.1.1.12), encoded by OCPOBL_08440.

L-tryptophan degradation VIII (to tryptophol)
- 2-Oxoglutarate + L-Tryptophan ⇌ L-Glutamate + Indolepyruvate in the cytosol. L-Tryptophan:2-oxoglutarate aminotransferase (EC 2.6.1.1, 2.6.1.57, 2.6.1.27), encoded by OCPOBL_02380 or OCPOBL_04985.
- 2-Oxoglutarate + 5-Hydroxy-L-tryptophan ⇌ L-Glutamate + 5-Hydroxyindolepyruvate in the cytosol. 5-Hydroxy-L-tryptophan:2-oxoglutarate aminotransferase (EC 2.6.1.1, 2.6.1.57, 2.6.1.27), encoded by OCPOBL_02380 or OCPOBL_04985.

L-tyrosine degradation II
- 2-Oxoglutarate + L-Tryptophan ⇌ L-Glutamate + Indolepyruvate in the cytosol. L-Tryptophan:2-oxoglutarate aminotransferase (EC 2.6.1.1, 2.6.1.57, 2.6.1.27), encoded by OCPOBL_02380 or OCPOBL_04985.
- 2-Oxoglutarate + 5-Hydroxy-L-tryptophan ⇌ L-Glutamate + 5-Hydroxyindolepyruvate in the cytosol. 5-Hydroxy-L-tryptophan:2-oxoglutarate aminotransferase (EC 2.6.1.1, 2.6.1.57, 2.6.1.27), encoded by OCPOBL_02380 or OCPOBL_04985.

4-hydroxyphenylpyruvate biosynthesis
- 2-Oxoglutarate + L-Tryptophan ⇌ L-Glutamate + Indolepyruvate in the cytosol. L-Tryptophan:2-oxoglutarate aminotransferase (EC 2.6.1.1, 2.6.1.57, 2.6.1.27), encoded by OCPOBL_02380 or OCPOBL_04985.
- 2-Oxoglutarate + 5-Hydroxy-L-tryptophan ⇌ L-Glutamate + 5-Hydroxyindolepyruvate in the cytosol. 5-Hydroxy-L-tryptophan:2-oxoglutarate aminotransferase (EC 2.6.1.1, 2.6.1.57, 2.6.1.27), encoded by OCPOBL_02380 or OCPOBL_04985.

L-tyrosine degradation IV (to 4-methylphenol)
- 2-Oxoglutarate + L-Tryptophan ⇌ L-Glutamate + Indolepyruvate in the cytosol. L-Tryptophan:2-oxoglutarate aminotransferase (EC 2.6.1.1, 2.6.1.57, 2.6.1.27), encoded by OCPOBL_02380 or OCPOBL_04985.
- 2-Oxoglutarate + 5-Hydroxy-L-tryptophan ⇌ L-Glutamate + 5-Hydroxyindolepyruvate in the cytosol. 5-Hydroxy-L-tryptophan:2-oxoglutarate aminotransferase (EC 2.6.1.1, 2.6.1.57, 2.6.1.27), encoded by OCPOBL_02380 or OCPOBL_04985.

atromentin biosynthesis
- 2-Oxoglutarate + L-Tryptophan ⇌ L-Glutamate + Indolepyruvate in the cytosol. L-Tryptophan:2-oxoglutarate aminotransferase (EC 2.6.1.1, 2.6.1.57, 2.6.1.27), encoded by OCPOBL_02380 or OCPOBL_04985.
- 2-Oxoglutarate + 5-Hydroxy-L-tryptophan ⇌ L-Glutamate + 5-Hydroxyindolepyruvate in the cytosol. 5-Hydroxy-L-tryptophan:2-oxoglutarate aminotransferase (EC 2.6.1.1, 2.6.1.57, 2.6.1.27), encoded by OCPOBL_02380 or OCPOBL_04985.

indole-3-acetate biosynthesis VI (bacteria)
- 2-Oxoglutarate + L-Tryptophan ⇌ L-Glutamate + Indolepyruvate in the cytosol. L-Tryptophan:2-oxoglutarate aminotransferase (EC 2.6.1.1, 2.6.1.57, 2.6.1.27), encoded by OCPOBL_02380 or OCPOBL_04985.
- 2-Oxoglutarate + 5-Hydroxy-L-tryptophan ⇌ L-Glutamate + 5-Hydroxyindolepyruvate in the cytosol. 5-Hydroxy-L-tryptophan:2-oxoglutarate aminotransferase (EC 2.6.1.1, 2.6.1.57, 2.6.1.27), encoded by OCPOBL_02380 or OCPOBL_04985.

L-homophenylalanine biosynthesis
- 2-Oxoglutarate + L-Phenylalanine ⇌ L-Glutamate + Phenylpyruvate in the cytosol. L-Phenylalanine:2-oxoglutarate aminotransferase (EC 2.6.1.1, 2.6.1.57, 2.6.1.27), encoded by OCPOBL_02380 or OCPOBL_04985.

phenylpropanoid biosynthesis, initial reactions
- L-Phenylalanine → NH3 + (E)-Cinnamate in the cytosol. L-phenylalanine ammonia-lyase (trans-cinnamate-forming) (EC 4.3.1.23, 4.3.1.25), encoded by OCPOBL_01410 or OCPOBL_11420 or OCPOBL_11455 or OCPOBL_11550 or OCPOBL_14640 or OCPOBL_25810.

ephedrine biosynthesis
- L-Phenylalanine → NH3 + (E)-Cinnamate in the cytosol. L-phenylalanine ammonia-lyase (trans-cinnamate-forming) (EC 4.3.1.23, 4.3.1.25), encoded by OCPOBL_01410 or OCPOBL_11420 or OCPOBL_11455 or OCPOBL_11550 or OCPOBL_14640 or OCPOBL_25810.

trans-cinnamoyl-CoA biosynthesis
- L-Phenylalanine → NH3 + (E)-Cinnamate in the cytosol. L-phenylalanine ammonia-lyase (trans-cinnamate-forming) (EC 4.3.1.23, 4.3.1.25), encoded by OCPOBL_01410 or OCPOBL_11420 or OCPOBL_11455 or OCPOBL_11550 or OCPOBL_14640 or OCPOBL_25810.

pyruvate fermentation to lactate
- NAD + L-Lactate ⇌ H+ + Pyruvate + NADH in the cytosol. (S)-Lactate:NAD+ oxidoreductase (EC 1.1.1.27), encoded by OCPOBL_23120 or OCPOBL_24750.
- NAD + 3-Mercaptolactate ⇌ H+ + NADH + Mercaptopyruvate in the cytosol. 3-Mercaptolactate:NAD+ oxidoreductase (EC 1.1.1.27), encoded by OCPOBL_23120 or OCPOBL_24750.

vancomycin resistance I
- NAD + D-Lactate ⇌ H+ + Pyruvate + NADH in the cytosol. (R)-Lactate:NAD+ oxidoreductase (EC 1.1.1.28), encoded by OCPOBL_04210.
- H2O + Ala-Ala → 2 D-Alanine in the cytosol. D-Ala-D-Ala dipeptidase (EC 3.4.13.22), no gene assigned.

PWY-8274
- NAD + D-Lactate ⇌ H+ + Pyruvate + NADH in the cytosol. (R)-Lactate:NAD+ oxidoreductase (EC 1.1.1.28), encoded by OCPOBL_04210.

1,2-dichloroethane degradation
- H2O + NADP + Acetaldehyde → 2 H+ + NADPH + Acetate in the cytosol. Acetaldehyde:NADP+ oxidoreductase (EC 1.2.1.5), encoded by OCPOBL_13455.
- H2O + NADP + 6-Oxohexanoate ⇌ 2 H+ + NADPH + Adipate in the cytosol. 6-Oxohexanoate:NADP oxidoreductase (EC 1.2.1.4), encoded by OCPOBL_13455.

4-aminobutanoate degradation IV
- H2O + NAD + 4-Oxobutanoate → 2 H+ + NADH + Succinate in the cytosol. Succinate-semialdehyde:NAD+ oxidoreductase (EC 1.2.1.24), encoded by OCPOBL_13455.

4-aminobutanoate degradation I
- H2O + NAD + 4-Oxobutanoate → 2 H+ + NADH + Succinate in the cytosol. Succinate-semialdehyde:NAD+ oxidoreductase (EC 1.2.1.24), encoded by OCPOBL_13455.

N-methylpyrrolidone degradation
- H2O + NAD + 4-Oxobutanoate → 2 H+ + NADH + Succinate in the cytosol. Succinate-semialdehyde:NAD+ oxidoreductase (EC 1.2.1.24), encoded by OCPOBL_13455.

nicotine degradation I (pyridine pathway)
- H2O + NADP + 4-Oxobutanoate → 2 H+ + NADPH + Succinate in the cytosol. Succinate-semialdehyde:NADP+ oxidoreductase (EC 1.2.1.79), encoded by OCPOBL_13455.

4-aminobutanoate degradation II
- H2O + NADP + 4-Oxobutanoate → 2 H+ + NADPH + Succinate in the cytosol. Succinate-semialdehyde:NADP+ oxidoreductase (EC 1.2.1.79), encoded by OCPOBL_13455.

nicotine degradation II (pyrrolidine pathway)
- H2O + NADP + 4-Oxobutanoate → 2 H+ + NADPH + Succinate in the cytosol. Succinate-semialdehyde:NADP+ oxidoreductase (EC 1.2.1.79), encoded by OCPOBL_13455.

methanofuran biosynthesis
- H+ + L-Tyrosine → CO2 + Tyramine in the cytosol. L-tyrosine carboxy-lyase (tyramine-forming) (EC 4.1.1.28, 4.1.1.25), no gene assigned.
- H+ + L-Dopa → CO2 + Dopamine in the cytosol. 3,4-Dihydroxy-L-phenylalanine carboxy-lyase (EC 4.1.1.28, 4.1.1.25), no gene assigned.

betaxanthin biosynthesis (via dopamine)
- H+ + L-Tyrosine → CO2 + Tyramine in the cytosol. L-tyrosine carboxy-lyase (tyramine-forming) (EC 4.1.1.28, 4.1.1.25), no gene assigned.
- H+ + L-Dopa → CO2 + Dopamine in the cytosol. 3,4-Dihydroxy-L-phenylalanine carboxy-lyase (EC 4.1.1.28, 4.1.1.25), no gene assigned.

betaxanthin biosynthesis
- H+ + L-Tyrosine → CO2 + Tyramine in the cytosol. L-tyrosine carboxy-lyase (tyramine-forming) (EC 4.1.1.28, 4.1.1.25), no gene assigned.
- H+ + L-Dopa → CO2 + Dopamine in the cytosol. 3,4-Dihydroxy-L-phenylalanine carboxy-lyase (EC 4.1.1.28, 4.1.1.25), no gene assigned.

catecholamine biosynthesis
- H+ + L-Tyrosine → CO2 + Tyramine in the cytosol. L-tyrosine carboxy-lyase (tyramine-forming) (EC 4.1.1.28, 4.1.1.25), no gene assigned.
- H+ + L-Dopa → CO2 + Dopamine in the cytosol. 3,4-Dihydroxy-L-phenylalanine carboxy-lyase (EC 4.1.1.28, 4.1.1.25), no gene assigned.

octopamine biosynthesis
- H+ + L-Tyrosine → CO2 + Tyramine in the cytosol. L-tyrosine carboxy-lyase (tyramine-forming) (EC 4.1.1.28, 4.1.1.25), no gene assigned.
- H+ + L-Dopa → CO2 + Dopamine in the cytosol. 3,4-Dihydroxy-L-phenylalanine carboxy-lyase (EC 4.1.1.28, 4.1.1.25), no gene assigned.

L-dopa degradation II (bacterial)
- H+ + L-Tyrosine → CO2 + Tyramine in the cytosol. L-tyrosine carboxy-lyase (tyramine-forming) (EC 4.1.1.28, 4.1.1.25), no gene assigned.
- H+ + L-Dopa → CO2 + Dopamine in the cytosol. 3,4-Dihydroxy-L-phenylalanine carboxy-lyase (EC 4.1.1.28, 4.1.1.25), no gene assigned.

jadomycin biosynthesis
- ATP + H2CO3 + Acetyl-CoA → Phosphate + H+ + ADP + Malonyl-CoA in the cytosol. Acetyl-CoA:carbon-dioxide ligase (ADP-forming) (EC 6.4.1.2), encoded by OCPOBL_03350 or OCPOBL_06145.

2-aminoethylphosphonate degradation I
- Pyruvate + Ciliatine ⇌ L-Alanine + Phosphonoacetaldehyde in the cytosol. (2-Aminoethyl)phosphonate:pyruvate aminotransferase (EC 2.6.1.37), encoded by OCPOBL_18515.
- H2O + Phosphonoacetaldehyde → Phosphate + H+ + Acetaldehyde in the cytosol. 2-Phosphonoacetaldehyde phosphonohydrolase (EC 3.11.1.1), encoded by OCPOBL_18510.

glycine biosynthesis IV
- L-Threonine → Glycine + Acetaldehyde in the cytosol. L-threonine acetaldehyde-lyase (glycine-forming) (EC 4.1.2.48, 4.1.2.5), encoded by OCPOBL_17860.
- L-Allothreonine ⇌ Glycine + Acetaldehyde in the cytosol. L-Allothreonine acetaldehyde-lyase (EC 4.1.2.48, 4.1.2.5), encoded by OCPOBL_17860.

L-threonine degradation IV
- L-Threonine → Glycine + Acetaldehyde in the cytosol. L-threonine acetaldehyde-lyase (glycine-forming) (EC 4.1.2.48, 4.1.2.5), encoded by OCPOBL_17860.
- L-Allothreonine ⇌ Glycine + Acetaldehyde in the cytosol. L-Allothreonine acetaldehyde-lyase (EC 4.1.2.48, 4.1.2.5), encoded by OCPOBL_17860.

chitin degradation I (archaea)
- H2O + D-Glucosamine phosphate → NH3 + D-fructose-6-phosphate in the cytosol. D-glucosamine-6-phosphate aminohydrolase (ketol isomerizing) (EC 3.5.99.6, 5.3.1.10), encoded by OCPOBL_13880.
- H2O + D-Glucosamine phosphate → NH3 + 6-O-phosphonato-beta-D-fructofuranose in the cytosol. D-glucosamine-6-phosphate aminohydrolase (ketol isomerizing) (EC 3.5.99.6, 5.3.1.10), encoded by OCPOBL_13880.

urea degradation I
- ATP + Urea + H2CO3 → Phosphate + H+ + ADP + Allophanate in the cytosol. Urea:carbon-dioxide ligase (ADP-forming) (EC 6.3.4.6, 3.5.1.45), encoded by OCPOBL_02040.
- H2O + CO2 + ATP + Urea → Phosphate + 2 H+ + ADP + Allophanate in the cytosol. Urea carboxylase (EC 6.3.4.6, 3.5.1.45), encoded by OCPOBL_02040.

L-cysteine degradation II
- H2O + L-Cysteine → H+ + Pyruvate + NH3 + H2S in the cytosol. L-Cysteine hydrogen-sulfide-lyase (deaminating; pyruvate-forming) (EC 4.4.1.1, 4.2.1.15), encoded by OCPOBL_12685 or OCPOBL_19715.

nitrate reduction II (assimilatory)
- H+ + NADH + Nitrate → H2O + Nitrite + NAD in the cytosol. nitrite:NAD+ oxidoreductase (EC 1.7.1.1, 1.6.6.1), encoded by OCPOBL_04305 and OCPOBL_24070.

3-oxoadipate degradation
- CoA + 3-Oxoadipyl-CoA → Acetyl-CoA + Succinyl-CoA in the cytosol. Succinyl-CoA:acetyl-CoA C-acyltransferase (EC 2.3.1.9, 2.3.1.16), encoded by OCPOBL_18985.

4-methylcatechol degradation (ortho cleavage)
- CoA + 3-Oxoadipyl-CoA → Acetyl-CoA + Succinyl-CoA in the cytosol. Succinyl-CoA:acetyl-CoA C-acyltransferase (EC 2.3.1.9, 2.3.1.16), encoded by OCPOBL_18985.

CDP-diacylglycerol biosynthesis II
- H+ + NADH + Glycerone-phosphate → NAD + Glycerol-3-phosphate in the cytosol. sn-Glycerol-3-phosphate:NAD+ 2-oxidoreductase (EC 1.1.1.8), encoded by OCPOBL_05485.
- H+ + NADPH + Glycerone-phosphate → NADP + Glycerol-3-phosphate in the cytosol. sn-Glycerol-3-phosphate:NADP+ 2-oxidoreductase (EC 1.1.1.94), encoded by OCPOBL_05485.

CDP-diacylglycerol biosynthesis I
- H+ + NADH + Glycerone-phosphate → NAD + Glycerol-3-phosphate in the cytosol. sn-Glycerol-3-phosphate:NAD+ 2-oxidoreductase (EC 1.1.1.8), encoded by OCPOBL_05485.
- H+ + NADPH + Glycerone-phosphate → NADP + Glycerol-3-phosphate in the cytosol. sn-Glycerol-3-phosphate:NADP+ 2-oxidoreductase (EC 1.1.1.94), encoded by OCPOBL_05485.

CDP-diacylglycerol biosynthesis III
- H+ + NADH + Glycerone-phosphate → NAD + Glycerol-3-phosphate in the cytosol. sn-Glycerol-3-phosphate:NAD+ 2-oxidoreductase (EC 1.1.1.8), encoded by OCPOBL_05485.
- H+ + NADPH + Glycerone-phosphate → NADP + Glycerol-3-phosphate in the cytosol. sn-Glycerol-3-phosphate:NADP+ 2-oxidoreductase (EC 1.1.1.94), encoded by OCPOBL_05485.

glycerol-3-phosphate shuttle
- H+ + NADH + Glycerone-phosphate → NAD + Glycerol-3-phosphate in the cytosol. sn-Glycerol-3-phosphate:NAD+ 2-oxidoreductase (EC 1.1.1.8), encoded by OCPOBL_05485.

phosphatidate biosynthesis (yeast)
- H+ + NADH + Glycerone-phosphate → NAD + Glycerol-3-phosphate in the cytosol. sn-Glycerol-3-phosphate:NAD+ 2-oxidoreductase (EC 1.1.1.8), encoded by OCPOBL_05485.

glycerol degradation I
- ATP + Glycerol → H+ + ADP + Glycerol-3-phosphate in the cytosol. ATP:glycerol 3-phosphotransferase (EC 2.7.1.30), encoded by OCPOBL_00840 or OCPOBL_04785 or OCPOBL_15495 or OCPOBL_23835.

L-cysteine degradation III
- 2-Oxoglutarate + L-Cysteine ⇌ L-Glutamate + Mercaptopyruvate in the cytosol. L-Cysteine:2-oxoglutarate aminotransferase (EC 2.6.1.1), encoded by OCPOBL_02380 or OCPOBL_04985.

L-cysteine biosynthesis VIII (Thermococcus kodakarensis)
- O-Acetyl-L-serine + H2S → Acetate + L-Cysteine in the cytosol. O3-acetyl-L-serine:hydrogen-sulfide 2-amino-2-carboxyethyltransferase (EC 2.5.1.47), encoded by OCPOBL_12690 or OCPOBL_17440.

PWY3
- H2O + Cys-Gly → Glycine + L-Cysteine in the cytosol. L-cysteinylglycine dipeptidase (EC 3.4.13.18), encoded by OCPOBL_06375 or OCPOBL_18560 or OCPOBL_24575.
- H2O + R-S-Cysteinylglycine ⇌ H+ + Glycine + R-S-Alanine in the cytosol. rxn12003 (EC 3.4.11.1, 3.4.1.1), encoded by OCPOBL_24575.

glycine biosynthesis I
- H2O + Glycine + 5-10-Methylenetetrahydrofolate ⇌ L-Serine + Tetrahydrofolate in the cytosol. 5,10-Methylenetetrahydrofolate:glycine hydroxymethyltransferase (EC 2.1.2.1), encoded by OCPOBL_23760 or OCPOBL_26930.
- L-Serine + H4MPT → H2O + Glycine + 5,10-Methylenetetrahydromethanopterin in the cytosol. 5,10-methylenetetrahydromethanopterin:glycine hydroxymethyltransferase (EC 2.1.2.1), encoded by OCPOBL_23760 or OCPOBL_26930. Closed in the default model.

pyrimidine nucleobases salvage I
- PRPP + Uracil → PPi + H+ + UMP in the cytosol. UMP:diphosphate phospho-alpha-D-ribosyltransferase (EC 2.4.2.9), encoded by OCPOBL_27530.

acridone alkaloid biosynthesis
- NH3 + Chorismate → H2O + H+ + Pyruvate + Anthranilate in the cytosol. chorismate pyruvate-lyase (amino-accepting; anthranilate-forming) (EC 4.1.3.27), encoded by (OCPOBL_04585 or OCPOBL_06115) and (OCPOBL_04590 or OCPOBL_06120).
- L-Glutamine + Chorismate → H+ + Pyruvate + L-Glutamate + Anthranilate in the cytosol. Chorismate pyruvate-lyase (amino-accepting) (EC 4.1.3.27), encoded by (OCPOBL_04585 or OCPOBL_06115) and (OCPOBL_04590 or OCPOBL_06120).

4-hydroxy-2(1H)-quinolone biosynthesis
- NH3 + Chorismate → H2O + H+ + Pyruvate + Anthranilate in the cytosol. chorismate pyruvate-lyase (amino-accepting; anthranilate-forming) (EC 4.1.3.27), encoded by (OCPOBL_04585 or OCPOBL_06115) and (OCPOBL_04590 or OCPOBL_06120).
- L-Glutamine + Chorismate → H+ + Pyruvate + L-Glutamate + Anthranilate in the cytosol. Chorismate pyruvate-lyase (amino-accepting) (EC 4.1.3.27), encoded by (OCPOBL_04585 or OCPOBL_06115) and (OCPOBL_04590 or OCPOBL_06120).

prenylated FMNH2 biosynthesis
- ATP + Choline → H+ + ADP + Phosphocholine in the cytosol. ATP:choline phosphotransferase (EC 2.7.1.32), encoded by OCPOBL_20265.

phosphatidylcholine resynthesis via glycerophosphocholine
- H2O + Glycerophosphocholine → H+ + Glycerol-3-phosphate + Choline in the cytosol. sn-Glycero-3-phosphocholine glycerophosphohydrolase (EC 3.1.4.46), encoded by OCPOBL_02575.
- H2O + Glycerophosphoethanolamine → H+ + Aminoethanol + Glycerol-3-phosphate in the cytosol. sn-Glycero-3-phosphoethanolamine glycerophosphohydrolase (EC 3.1.4.46), encoded by OCPOBL_02575.

phospholipid remodeling (phosphatidylethanolamine, yeast)
- H2O + Glycerophosphocholine → H+ + Glycerol-3-phosphate + Choline in the cytosol. sn-Glycero-3-phosphocholine glycerophosphohydrolase (EC 3.1.4.46), encoded by OCPOBL_02575.
- H2O + Glycerophosphoethanolamine → H+ + Aminoethanol + Glycerol-3-phosphate in the cytosol. sn-Glycero-3-phosphoethanolamine glycerophosphohydrolase (EC 3.1.4.46), encoded by OCPOBL_02575.

glycerol degradation V
- NAD + Glycerol ⇌ H+ + NADH + Glycerone in the cytosol. glycerol:NAD+ 2-oxidoreductase (EC 1.1.1.6), encoded by OCPOBL_07260.

glycerol degradation II
- NAD + Glycerol ⇌ H+ + NADH + Glycerone in the cytosol. glycerol:NAD+ 2-oxidoreductase (EC 1.1.1.6), encoded by OCPOBL_07260.

ribose phosphorylation
- ATP + D-Ribose → H+ + ADP + ribose-5-phosphate in the cytosol. ATP:D-ribose 5-phosphotransferase (EC 2.7.1.15), encoded by OCPOBL_10740.
- ATP + Thyminose → H+ + ADP + deoxyribose-5-phosphate in the cytosol. Deoxyribokinase (EC 2.7.1.15), encoded by OCPOBL_10740.

D-galactonate degradation
- 2-Dehydro-3-deoxy-D-galactonate 6-phosphate ⇌ Pyruvate + Glyceraldehyde3-phosphate in the cytosol. 2-dehydro-3-deoxy-D-galactonate-6-phosphate D-glyceraldehyde-3-phosphate-lyase (pyruvate-forming) (EC 4.1.2.55, 4.1.2.14), encoded by OCPOBL_02245.
- D-Galactonate → H2O + 2-Dehydro-3-deoxy-D-galactonate in the cytosol. D-Galactonate hydro-lyase (EC 4.2.1.140, 4.2.1.6), encoded by OCPOBL_03230 or OCPOBL_10540.

L-glucose degradation
- 2-Dehydro-3-deoxy-D-galactonate 6-phosphate ⇌ Pyruvate + Glyceraldehyde3-phosphate in the cytosol. 2-dehydro-3-deoxy-D-galactonate-6-phosphate D-glyceraldehyde-3-phosphate-lyase (pyruvate-forming) (EC 4.1.2.55, 4.1.2.14), encoded by OCPOBL_02245.

2-deoxy-D-ribose degradation I
- deoxyribose-5-phosphate ⇌ Acetaldehyde + Glyceraldehyde3-phosphate in the cytosol. 2-deoxy-D-ribose-5-phosphate acetaldehyde-lyase (D-glyceraldehyde-3-phosphate-forming) (EC 4.1.2.4), encoded by OCPOBL_01120 or OCPOBL_28630.

D-tagatose degradation
- D-Tagatose 1,6-biphosphate ⇌ Glycerone-phosphate + Glyceraldehyde3-phosphate in the cytosol. D-tagatose 1,6-bisphosphate D-glyceraldehyde-3-phosphate-lyase (glycerone-phosphate-forming) (EC 4.1.2.40), encoded by OCPOBL_11125 or OCPOBL_14685 or OCPOBL_21585 or OCPOBL_25845.

pyrimidine ribonucleosides salvage II
- H2O + Uridine ⇌ Uracil + D-Ribose in the cytosol. Uridine ribohydrolase (EC 3.2.2.3), encoded by OCPOBL_10770.
- H2O + Uridine ⇌ Uracil + beta-D-Ribofuranose in the cytosol. Uridine ribohydrolase (EC 3.2.2.3), encoded by OCPOBL_10770.

pyrimidine ribonucleosides salvage III
- H2O + Uridine ⇌ Uracil + D-Ribose in the cytosol. Uridine ribohydrolase (EC 3.2.2.3), encoded by OCPOBL_10770.
- H2O + Uridine ⇌ Uracil + beta-D-Ribofuranose in the cytosol. Uridine ribohydrolase (EC 3.2.2.3), encoded by OCPOBL_10770.

nitric oxide biosynthesis II (mammals)
- ATP + L-Aspartate + Citrulline → PPi + 2 H+ + AMP + L-Argininosuccinate in the cytosol. L-Citrulline:L-aspartate ligase (AMP-forming) (EC 6.3.4.5), encoded by OCPOBL_27400.
- L-Argininosuccinate ⇌ Fumarate + L-Arginine in the cytosol. 2-(Nomega-L-arginino)succinate arginine-lyase (fumarate-forming) (EC 4.3.2.1), encoded by OCPOBL_04220 or OCPOBL_28185.

canavanine biosynthesis
- ATP + L-Aspartate + Citrulline → PPi + 2 H+ + AMP + L-Argininosuccinate in the cytosol. L-Citrulline:L-aspartate ligase (AMP-forming) (EC 6.3.4.5), encoded by OCPOBL_27400.
- L-Argininosuccinate ⇌ Fumarate + L-Arginine in the cytosol. 2-(Nomega-L-arginino)succinate arginine-lyase (fumarate-forming) (EC 4.3.2.1), encoded by OCPOBL_04220 or OCPOBL_28185.

L-histidine degradation IV
- 2-Oxoglutarate + L-Histidine ⇌ L-Glutamate + Imidazole pyruvate in the cytosol. L-histidine:2-oxoglutarate aminotransferase (EC 2.6.1.38), encoded by OCPOBL_05690 or OCPOBL_17735 or OCPOBL_25730.

imidazole-lactate degradation
- 2-Oxoglutarate + L-Histidine ⇌ L-Glutamate + Imidazole pyruvate in the cytosol. L-histidine:2-oxoglutarate aminotransferase (EC 2.6.1.38), encoded by OCPOBL_05690 or OCPOBL_17735 or OCPOBL_25730.

cannabinoid biosynthesis
- ATP + CoA + Butyrate → PPi + H+ + AMP + Butyryl-CoA in the cytosol. Butanoate:CoA ligase (AMP-forming) (EC 6.2.1.2, 6.2.1.3), encoded by OCPOBL_06055 or OCPOBL_27065.

myo-inositol degradation II
- NAD + L-Inositol ⇌ H+ + NADH + 2-Inosose in the cytosol. myo-Inositol:NAD+ 2-oxidoreductase (EC 1.1.1.18), encoded by OCPOBL_00585.

aldoxime degradation
- H2O + Nicotinamide → NH3 + Niacin in the cytosol. Nicotinamide amidohydrolase (EC 3.5.1.19), encoded by OCPOBL_18730.

4-hydroxymandelate degradation
- H2O + NAD + p-Hydroxybenzaldehyde ⇌ 2 H+ + NADH + 4-Hydroxybenzoate in the cytosol. 4-hydroxybenzaldehyde:NAD+ oxidoreductase (EC 1.2.1.64), encoded by OCPOBL_13455.
- H2O + NAD + 3-Hydroxybenzaldehyde ⇌ 2 H+ + NADH + 3-Hydroxybenzoate in the cytosol. 3-hydroxybenzaldehyde:NAD+ oxidoreductase (EC 1.2.1.64), encoded by OCPOBL_13455.

4-hydroxybenzoate biosynthesis IV (plants)
- H2O + NAD + p-Hydroxybenzaldehyde ⇌ 2 H+ + NADH + 4-Hydroxybenzoate in the cytosol. 4-hydroxybenzaldehyde:NAD+ oxidoreductase (EC 1.2.1.64), encoded by OCPOBL_13455.
- H2O + NAD + 3-Hydroxybenzaldehyde ⇌ 2 H+ + NADH + 3-Hydroxybenzoate in the cytosol. 3-hydroxybenzaldehyde:NAD+ oxidoreductase (EC 1.2.1.64), encoded by OCPOBL_13455.

PWY3O-1743
- ATP + D-Mannose → H+ + ADP + D-mannose-6-phosphate in the cytosol. ATP:D-mannose 6-phosphotransferase (EC 2.7.1.7), encoded by OCPOBL_02520 or OCPOBL_27435.

CMP-2-keto-3-deoxy-D-glycero-D-galacto-nononate biosynthesis
- ATP + D-Mannose → H+ + ADP + D-mannose-6-phosphate in the cytosol. ATP:D-mannose 6-phosphotransferase (EC 2.7.1.7), encoded by OCPOBL_02520 or OCPOBL_27435.

mevalonate degradation
- HMG-CoA → Acetyl-CoA + Acetoacetate in the cytosol. (S)-3-hydroxy-3-methylglutaryl-CoA acetoacetate-lyase (acetyl-CoA-forming) (EC 4.1.3.4), no gene assigned.
- 3-Hydroxy-3-(4-methylpent-3-en-1-yl)glutaryl-CoA ⇌ Acetate + 7-Methyl-3-oxo-6-octenoyl-CoA in the cytosol. 3-hydroxy-3-(4-methylpent-3-en-1-yl)glutaryl-CoA acetate-lyase (7-methyl-3-oxooct-6-enoyl-CoA-forming) (EC 4.1.3.4), no gene assigned.

L-serine biosynthesis II
- NAD + Glycerate ⇌ H+ + NADH + Hydroxypyruvate in the cytosol. D-Glycerate:NAD+ 2-oxidoreductase (EC 1.1.1.29), encoded by OCPOBL_04210 or OCPOBL_18865 or OCPOBL_23775.
- NADP + Glycerate ⇌ H+ + NADPH + Hydroxypyruvate in the cytosol. D-Glycerate:NADP+ 2-oxidoreductase (EC 1.1.1.81), encoded by OCPOBL_23775.

L-citrulline degradation
- Carbamoylphosphate + Ornithine → Phosphate + H+ + Citrulline in the cytosol. Carbamoyl-phosphate:L-ornithine carbamoyltransferase (EC 2.1.3.3), encoded by OCPOBL_20435.

S-methyl-5'-thioadenosine degradation IV
- H2O + 5-Methylthioadenosine ⇌ Adenine + 5-Methylthio-D-ribose in the cytosol. Methylthioadenosine methylthioribohydrolase (EC 3.2.2.9, 3.2.2.16), encoded by OCPOBL_16615.

S-methyl-5'-thioadenosine degradation I
- H2O + 5-Methylthioadenosine ⇌ Adenine + 5-Methylthio-D-ribose in the cytosol. Methylthioadenosine methylthioribohydrolase (EC 3.2.2.9, 3.2.2.16), encoded by OCPOBL_16615.

S-methyl-5'-thioadenosine degradation II
- Phosphate + 5-Methylthioadenosine ⇌ Adenine + methylthioribose-1-phosphate in the cytosol. S-methyl-5'-thioadenosine:phosphate S-methyl-5-thio-alpha-D-ribosyl-transferase (EC 2.4.2.28), encoded by OCPOBL_05455.
- Phosphate + 5'-Deoxyadenosine → Adenine + 5-Deoxyribose-1-phosphate in the cytosol. 5-deoxyadenosine phosphorylase (EC 2.4.2.28), encoded by OCPOBL_05455.

5'-deoxyadenosine degradation I
- Phosphate + 5-Methylthioadenosine ⇌ Adenine + methylthioribose-1-phosphate in the cytosol. S-methyl-5'-thioadenosine:phosphate S-methyl-5-thio-alpha-D-ribosyl-transferase (EC 2.4.2.28), encoded by OCPOBL_05455.
- Phosphate + 5'-Deoxyadenosine → Adenine + 5-Deoxyribose-1-phosphate in the cytosol. 5-deoxyadenosine phosphorylase (EC 2.4.2.28), encoded by OCPOBL_05455.

aminopropanol phosphate biosynthesis II
- NAD + L-Threonine → H+ + NADH + L-2-Amino-acetoacetate in the cytosol. L-Threonine:NAD+ oxidoreductase (EC 1.1.1.103), encoded by OCPOBL_18335 or OCPOBL_19010 or OCPOBL_20305 or OCPOBL_27740.
- NAD + 1-Aminopropan-2-ol ⇌ H+ + NADH + Aminoacetone in the cytosol. (R)-1-Aminopropan-2-ol:NAD+ oxidoreductase (EC 1.1.1.75), encoded by OCPOBL_07260.

L-threonine degradation II
- NAD + L-Threonine → H+ + NADH + L-2-Amino-acetoacetate in the cytosol. L-Threonine:NAD+ oxidoreductase (EC 1.1.1.103), encoded by OCPOBL_18335 or OCPOBL_19010 or OCPOBL_20305 or OCPOBL_27740.

UDP-beta-L-arabinose biosynthesis I (from UDP-alpha-D-xylose)
- UDP-L-arabinose ⇌ UDP-xylose in the cytosol. UDP-L-arabinose 4-epimerase (EC 5.1.3.5), encoded by OCPOBL_00015.

2,3-dihydroxybenzoate biosynthesis
- NAD + 2,3-Dihydroxy-2,3-dihydrobenzoate ⇌ H+ + NADH + 2,3-Dihydroxybenzoate in the cytosol. 2,3-dihydro-2,3-dihydroxybenzoate:NAD+ oxidoreductase (EC 1.3.1.28, 1.1.1.109), encoded by OCPOBL_03325.

Rapoport-Luebering glycolytic shunt
- H2O + DPG → Phosphate + 2 H+ + 3-Phosphoglycerate in the cytosol. 2,3-bisphospho-D-glycerate 2-phosphohydrolase (EC 5.4.2.11, 3.1.3.13), no gene assigned.
- 2-Phospho-D-glycerate ⇌ 3-Phosphoglycerate in the cytosol. 2-Phospho-D-glycerate 2,3-phosphomutase (EC 5.4.2.12), encoded by OCPOBL_03795.

succinoglycan biosynthesis
- UDP-galactose + Undecaprenylphosphate ⇌ UMP + alpha-D-Galactosyl-diphosphoundecaprenol in the cytosol. UDP galactose:undecaprenyl-phosphate galactose phosphotransferase (EC 2.7.8.6), encoded by OCPOBL_05220 or OCPOBL_27265.

Salmonella enterica serotype O:4 O antigen biosynthesis (group B1)
- UDP-galactose + Undecaprenylphosphate ⇌ UMP + alpha-D-Galactosyl-diphosphoundecaprenol in the cytosol. UDP galactose:undecaprenyl-phosphate galactose phosphotransferase (EC 2.7.8.6), encoded by OCPOBL_05220 or OCPOBL_27265.

Salmonella enterica serotype O:8 O antigen biosynthesis
- UDP-galactose + Undecaprenylphosphate ⇌ UMP + alpha-D-Galactosyl-diphosphoundecaprenol in the cytosol. UDP galactose:undecaprenyl-phosphate galactose phosphotransferase (EC 2.7.8.6), encoded by OCPOBL_05220 or OCPOBL_27265.

Salmonella enterica serotype O:9 O antigen biosynthesis
- UDP-galactose + Undecaprenylphosphate ⇌ UMP + alpha-D-Galactosyl-diphosphoundecaprenol in the cytosol. UDP galactose:undecaprenyl-phosphate galactose phosphotransferase (EC 2.7.8.6), encoded by OCPOBL_05220 or OCPOBL_27265.

Salmonella enterica serotype O:3,10 O antigen biosynthesis
- UDP-galactose + Undecaprenylphosphate ⇌ UMP + alpha-D-Galactosyl-diphosphoundecaprenol in the cytosol. UDP galactose:undecaprenyl-phosphate galactose phosphotransferase (EC 2.7.8.6), encoded by OCPOBL_05220 or OCPOBL_27265.

Salmonella enterica serotype O:9,46 O antigen biosynthesis
- UDP-galactose + Undecaprenylphosphate ⇌ UMP + alpha-D-Galactosyl-diphosphoundecaprenol in the cytosol. UDP galactose:undecaprenyl-phosphate galactose phosphotransferase (EC 2.7.8.6), encoded by OCPOBL_05220 or OCPOBL_27265.

Salmonella enterica serotype O:2 O antigen biosynthesis
- UDP-galactose + Undecaprenylphosphate ⇌ UMP + alpha-D-Galactosyl-diphosphoundecaprenol in the cytosol. UDP galactose:undecaprenyl-phosphate galactose phosphotransferase (EC 2.7.8.6), encoded by OCPOBL_05220 or OCPOBL_27265.

Salmonella enterica serotype O:9,46,27 O antigen biosynthesis
- UDP-galactose + Undecaprenylphosphate ⇌ UMP + alpha-D-Galactosyl-diphosphoundecaprenol in the cytosol. UDP galactose:undecaprenyl-phosphate galactose phosphotransferase (EC 2.7.8.6), encoded by OCPOBL_05220 or OCPOBL_27265.

Porphyromonas gingivalis O-LPS antigen biosynthesis
- UDP-galactose + Undecaprenylphosphate ⇌ UMP + alpha-D-Galactosyl-diphosphoundecaprenol in the cytosol. UDP galactose:undecaprenyl-phosphate galactose phosphotransferase (EC 2.7.8.6), encoded by OCPOBL_05220 or OCPOBL_27265.

alginate degradation
- ATP + 2-keto-3-deoxygluconate → H+ + ADP + 2-Keto-3-deoxy-6-phosphogluconate in the cytosol. ATP:2-dehydro-3-deoxy-D-gluconate 6-phosphotransferase (EC 2.7.1.178, 2.7.1.45), encoded by OCPOBL_02250 or OCPOBL_02255.
- ATP + 2-keto-3-deoxygluconate → H+ + ADP + 2-Dehydro-3-deoxy-D-galactonate 6-phosphate in the cytosol. ATP:2-dehydro-3-deoxy-D-gluconate 6-phosphotransferase (EC 2.7.1.178, 2.7.1.45), encoded by OCPOBL_02250 or OCPOBL_02255.

2-deoxy-D-glucose 6-phosphate degradation
- NAD + 2-keto-3-deoxygluconate ⇌ H+ + NADH + 2,5-Diketo-3-deoxy-D-gluconate in the cytosol. 2-Dehydro-3-deoxy-D-gluconate:NAD+ 5-oxidoreductase (EC 1.1.1.125), encoded by OCPOBL_03255 or OCPOBL_03325 or OCPOBL_15240 or OCPOBL_18310 or OCPOBL_19790 or OCPOBL_27160 or OCPOBL_27470.
- NAD + 2-Deoxy-D-gluconate ⇌ H+ + NADH + 3-Dehydro-2-deoxy-D-gluconate in the cytosol. 2-deoxy-D-gluconate 3-dehydrogenase (EC 1.1.1.125), encoded by OCPOBL_03255 or OCPOBL_03325 or OCPOBL_15240 or OCPOBL_18310 or OCPOBL_19790 or OCPOBL_27160 or OCPOBL_27470.

oxalate degradation II
- H+ + Oxalate + Succinyl-CoA ⇌ Succinate + Oxalyl-CoA in the cytosol. Succinyl-CoA:oxalate CoA-transferase (EC 2.8.3.2), no gene assigned.
- H+ + Oxalyl-CoA → CO2 + Formyl-CoA in the cytosol. oxalyl-CoA carboxy-lyase (formyl-CoA-forming) (EC 4.1.1.8), encoded by OCPOBL_03995.

methylamine degradation II
- ATP + L-Glutamate + Methanamine → Phosphate + H+ + ADP + N5-Methyl-L-glutamine in the cytosol. L-Glutamate:methylamine ligase (ADP-forming) (EC 6.3.4.12), encoded by OCPOBL_16920 or OCPOBL_18755.

trehalose degradation VI (periplasmic)
- D-Glucose ⇌ beta-D-Glucose in the cytosol. D-glucose 1-epimerase (EC 5.1.3.3), encoded by OCPOBL_09625.
- beta D-Galactose ⇌ Galactose in the cytosol. aldose-1-epimerase (EC 5.1.3.3), encoded by OCPOBL_09625.

D-arabitol degradation
- ATP + D-Lyxulose → H+ + ADP + D-Xylulose5-phosphate in the cytosol. ATP:D-xylulose 5-phosphotransferase (EC 2.7.1.17), encoded by OCPOBL_10240 or OCPOBL_15410 or OCPOBL_18855 or OCPOBL_20315 or OCPOBL_23820 or OCPOBL_23835 or OCPOBL_26140 or OCPOBL_27170 or OCPOBL_28635.

xylitol degradation
- NAD + Xylitol ⇌ H+ + NADH + D-Lyxulose in the cytosol. Xylitol:NAD+ 2-oxidoreductase (D-xylulose-forming) (EC 1.1.1.9), encoded by OCPOBL_27740.
- ATP + D-Lyxulose → H+ + ADP + D-Xylulose5-phosphate in the cytosol. ATP:D-xylulose 5-phosphotransferase (EC 2.7.1.17), encoded by OCPOBL_10240 or OCPOBL_15410 or OCPOBL_18855 or OCPOBL_20315 or OCPOBL_23820 or OCPOBL_23835 or OCPOBL_26140 or OCPOBL_27170 or OCPOBL_28635.

D-xylose degradation I
- ATP + D-Lyxulose → H+ + ADP + D-Xylulose5-phosphate in the cytosol. ATP:D-xylulose 5-phosphotransferase (EC 2.7.1.17), encoded by OCPOBL_10240 or OCPOBL_15410 or OCPOBL_18855 or OCPOBL_20315 or OCPOBL_23820 or OCPOBL_23835 or OCPOBL_26140 or OCPOBL_27170 or OCPOBL_28635.

tetrahydrofolate salvage from 5,10-methenyltetrahydrofolate
- H2O + 5-10-Methenyltetrahydrofolate ⇌ H+ + 10-Formyltetrahydrofolate in the cytosol. 5,10-Methenyltetrahydrofolate 5-hydrolase(decyclizing) (EC 3.5.4.9), encoded by OCPOBL_05590.
- 10-Formyltetrahydrofolate + GAR ⇌ H+ + Tetrahydrofolate + N-Formyl-GAR in the cytosol. 10-Formyltetrahydrofolate:5'-phosphoribosylglycinamide formyltransferase (EC 2.1.2.2), encoded by OCPOBL_12065.

geranyl diphosphate biosynthesis
- Isopentenyldiphosphate + DMAPP ⇌ PPi + H+ + Geranyldiphosphate in the cytosol. Dimethylallyl-diphosphate:isopentenyl-diphosphate (EC 2.5.1.1), encoded by OCPOBL_03600.

trans, trans-farnesyl diphosphate biosynthesis
- Isopentenyldiphosphate + DMAPP ⇌ PPi + H+ + Geranyldiphosphate in the cytosol. Dimethylallyl-diphosphate:isopentenyl-diphosphate (EC 2.5.1.1), encoded by OCPOBL_03600.
- Isopentenyldiphosphate + Geranyldiphosphate → PPi + H+ + Farnesyldiphosphate in the cytosol. Geranyl-diphosphate:isopentenyl-diphosphate geranyltrans-transferase (EC 2.5.1.10), encoded by OCPOBL_03600.

(3S)-linalool biosynthesis
- Isopentenyldiphosphate + DMAPP ⇌ PPi + H+ + Geranyldiphosphate in the cytosol. Dimethylallyl-diphosphate:isopentenyl-diphosphate (EC 2.5.1.1), encoded by OCPOBL_03600.

linalool biosynthesis I
- Isopentenyldiphosphate + DMAPP ⇌ PPi + H+ + Geranyldiphosphate in the cytosol. Dimethylallyl-diphosphate:isopentenyl-diphosphate (EC 2.5.1.1), encoded by OCPOBL_03600.

ipsdienol biosynthesis
- Isopentenyldiphosphate + DMAPP ⇌ PPi + H+ + Geranyldiphosphate in the cytosol. Dimethylallyl-diphosphate:isopentenyl-diphosphate (EC 2.5.1.1), encoded by OCPOBL_03600.

viridicatumtoxin biosynthesis
- Isopentenyldiphosphate + DMAPP ⇌ PPi + H+ + Geranyldiphosphate in the cytosol. Dimethylallyl-diphosphate:isopentenyl-diphosphate (EC 2.5.1.1), encoded by OCPOBL_03600.

(3R)-linalool biosynthesis
- Isopentenyldiphosphate + DMAPP ⇌ PPi + H+ + Geranyldiphosphate in the cytosol. Dimethylallyl-diphosphate:isopentenyl-diphosphate (EC 2.5.1.1), encoded by OCPOBL_03600.

taurine degradation III
- 2-Oxoglutarate + Taurine → L-Glutamate + Sulfoacetaldehyde in the cytosol. Taurine:2-oxoglutarate aminotransferase (EC 2.6.1.55), encoded by OCPOBL_27425.

bacilysin biosynthesis
- Chorismate → Prephenate in the cytosol. Chorismate pyruvatemutase (EC 5.4.99.5), encoded by OCPOBL_04885.

4-aminobenzoate biosynthesis
- L-Glutamine + Chorismate ⇌ L-Glutamate + ADC in the cytosol. chorismate:L-glutamine aminotransferase (EC 2.6.1.85, 6.3.5.8), encoded by (OCPOBL_04585 or OCPOBL_06115) and (OCPOBL_04590 or OCPOBL_06120).
- ADC → H+ + Pyruvate + ABEE in the cytosol. 4-amino-4-deoxychorismate pyruvate-lyase (EC 4.1.3.38), encoded by OCPOBL_04580.

chloramphenicol biosynthesis
- L-Glutamine + Chorismate ⇌ L-Glutamate + ADC in the cytosol. chorismate:L-glutamine aminotransferase (EC 2.6.1.85, 6.3.5.8), encoded by (OCPOBL_04585 or OCPOBL_06115) and (OCPOBL_04590 or OCPOBL_06120).

3-dimethylallyl-4-hydroxybenzoate biosynthesis
- NAD + Prephenate → CO2 + NADH + p-hydroxyphenylpyruvate in the cytosol. Prephenate:NAD+ oxidoreductase(decarboxylating) (EC 1.3.1.12), encoded by OCPOBL_08630.

L-carnitine biosynthesis
- H2O + NAD + D-Lactaldehyde → 2 H+ + NADH + D-Lactate in the cytosol. (R)-Lactaldehyde:NAD+ 2-oxidoreductase (EC 1.2.1.47), encoded by OCPOBL_13455.
- H2O + NAD + 4-Trimethylammoniobutanal ⇌ 2 H+ + NADH + gamma-butyrobetaine in the cytosol. 4-Trimethylammoniobutanal:NAD+ 1-oxidoreductase (EC 1.2.1.3, 1.1.1.70), encoded by OCPOBL_10960 or OCPOBL_13455.

D-gluconate degradation
- ATP + GLCN → H+ + ADP + 6-Phospho-D-gluconate in the cytosol. ATP:D-Gluconate 6-phosphotransferase (EC 2.7.1.12), encoded by OCPOBL_10240 or OCPOBL_15410 or OCPOBL_15495 or OCPOBL_18855 or OCPOBL_20315 or OCPOBL_23820 or OCPOBL_23835 or OCPOBL_26140.

caffeine degradation III (bacteria, via demethylation)
- H2O + NAD + HYXN ⇌ H+ + NADH + XAN in the cytosol. hypoxanthine:NAD+ oxidoreductase (EC 1.17.1.4, 1.1.1.204), encoded by (OCPOBL_03410 or OCPOBL_11555 or OCPOBL_11565 or OCPOBL_16630 or OCPOBL_23970 or OCPOBL_26875 or OCPOBL_26880 or OCPOBL_28685) and OCPOBL_03415.
- H2O + NAD + XAN ⇌ H+ + NADH + Urate in the cytosol. xanthine:NAD+ oxidoreductase (EC 1.17.1.4, 1.1.1.204), encoded by (OCPOBL_03410 or OCPOBL_11555 or OCPOBL_16630 or OCPOBL_23970 or OCPOBL_26875 or OCPOBL_28685) and OCPOBL_03415.